# De Novo Triacylglycerol Biosynthesis TG(8:0/a-13:0/16:0) (SMP0037377, PW038280)

Organism: Homo sapiens
Category: Metabolic

## Description
A triglyceride (TG, triacylglycerol, TAG, or triacylglyceride) is an ester derived from glycerol and three fatty acids. Triglycerides are the main constituents of body fat in humans and other animals, as well as vegetable fat. They are also present in the blood to enable the bidirectional transference of adipose fat and blood glucose from the liver, and are a major component of human skin oils. (Wikipedia) De novo biosynthesis of triglycerides is also known as the phosphatidic acid pathway, and it is mainly associated with the liver and adipose tissue. All membrane-localized enzymes are coloured dark green in the image. First, dihydroxyacetone phosphate (or glycerone phosphate) from glycolysis is used by the cytosolic enzyme glycerol-3-phosphate dehydrogenase [NAD(+)] to synthesize sn-glycerol 3-phosphate. Second, the mitochondrial outer membrane enzyme glycerol-3-phosphate acyltransferase esterifies an acyl-group to the sn-1 position of sn-glycerol 3-phosphate to form 1-acyl-sn-glycerol 3-phosphate (lysophosphatidic acid or LPA). The next three steps are localized to the endoplasmic reticulum membrane. The enzyme 1-acyl-sn-glycerol-3-phosphate acyltransferase converts LPA into phosphatidic acid (1,2-diacyl-sn-glycerol 3-phosphate) by esterifying an acyl-group to the sn-2 position of the glycerol backbone. Next, magnesium-dependent phosphatidate phosphatase catalyzes the conversion of phosphatidic acid into diacylglycerol. Last, the enzyme diacylglycerol O-acyltransferase synthesizes triacylglycerol from diacylglycerol and a fatty acyl-CoA.

## Steps
1. NADH + Dihydroxyacetone phosphate + Hydrogen Ion => NAD + Glycerol 3-phosphate; catalyst: Glycerol-3-phosphate dehydrogenase [NAD(+)], cytoplasmic (GPD1)
2. Octanoyl-CoA + Glycerol 3-phosphate => Coenzyme A + LPA(8:0/0:0); catalyst: Glycerol-3-phosphate acyltransferase 1, mitochondrial (GPAM)
3. LPA(8:0/0:0) + Anteisotridecanoyl-CoA => Coenzyme A + PA(8:0/a-13:0); catalyst: 1-acyl-sn-glycerol-3-phosphate acyltransferase alpha (AGPAT1)
4. Water + PA(8:0/a-13:0) => DG(8:0/a-13:0/0:0) + Phosphate; catalyst: Phosphatidate phosphatase LPIN1 (LPIN1)
5. DG(8:0/a-13:0/0:0) + Palmityl-CoA => Coenzyme A + TG(8:0/a-13:0/16:0); catalyst: Diacylglycerol O-acyltransferase 1 (DGAT1)

## Linked pathways
Glycolysis via Dihydroxyacetone phosphate

## Proteins
Glycerol-3-phosphate acyltransferase 1, mitochondrial (GPAM, Q9HCL2); Glycerol-3-phosphate dehydrogenase [NAD(+)], cytoplasmic (GPD1, P21695); 1-acyl-sn-glycerol-3-phosphate acyltransferase alpha (AGPAT1, Q99943); Diacylglycerol O-acyltransferase 1 (DGAT1, O75907); Phosphatidate phosphatase LPIN1 (LPIN1, Q14693)

## Metabolites
Anteisotridecanoyl-CoA; Coenzyme A; DG(8:0/a-13:0/0:0); Dihydroxyacetone phosphate; Glycerol 3-phosphate; Hydrogen Ion; LPA(8:0/0:0); NAD; NADH; Octanoyl-CoA; PA(8:0/a-13:0); Palmityl-CoA; Phosphate; TG(8:0/a-13:0/16:0); Water

## References
PMID 18238778, PMID 21873652, PMID 16214399, PMID 8944226, PMID 24549054, PMID 7772607, PMID 14702039, PMID 17974005